Rectum.out.p_ctg.gfa.seq.fa.len.linear.fa.bin.313 (ParkinsonLab/ChickenGIT_modeling): pyrimidine deoxyribonucleosides degradation
Organism: an organism or community that the file does not name
12 reactions and 2 genes.

- Phosphate + Thymidine <-> Thymine + deoxyribose-1-phosphate in the cytosol. thymidine:phosphate deoxy-alpha-D-ribosyltransferase (EC 2.4.2.2, 2.4.2.4), encoded by Rectum_out_p_ctg_gfa_seq_fa_len_linear_f_1551614_1550421.
- Phosphate + Deoxyguanosine <-> Guanine + deoxyribose-1-phosphate in the cytosol. Deoxyguanosine:orthophosphate ribosyltransferase (EC 2.4.2.2, 2.4.2.4), encoded by Rectum_out_p_ctg_gfa_seq_fa_len_linear_f_1551614_1550421 or Rectum_out_p_ctg_gfa_seq_fa_len_linear_f_400094_399384.
- Phosphate + Deoxyuridine <-> Uracil + deoxyribose-1-phosphate in the cytosol. deoxyuridine:orthophosphate 2-deoxy-D-ribosyltransferase (EC 2.4.2.2, 2.4.2.4), encoded by Rectum_out_p_ctg_gfa_seq_fa_len_linear_f_1551614_1550421 or Rectum_out_p_ctg_gfa_seq_fa_len_linear_f_400094_399384.
- Phosphate + Uridine <-> Uracil + Ribose 1-phosphate in the cytosol. Uridine:phosphate alpha-D-ribosyltransferase (EC 2.4.2.2, 2.4.2.3), encoded by Rectum_out_p_ctg_gfa_seq_fa_len_linear_f_1551614_1550421.
- Phosphate + Cytidine <-> Ribose 1-phosphate + Cytosine in the cytosol. Cytidine:orthophosphate alpha-D-ribosyltransferase (EC 2.4.2.3, 2.4.2.2), encoded by Rectum_out_p_ctg_gfa_seq_fa_len_linear_f_1551614_1550421.
- Phosphate + Deoxyinosine <-> HYXN + deoxyribose-1-phosphate in the cytosol. Deoxyinosine:orthophosphate ribosyltransferase (EC 2.4.2.2, 2.4.2.4), encoded by Rectum_out_p_ctg_gfa_seq_fa_len_linear_f_1551614_1550421 or Rectum_out_p_ctg_gfa_seq_fa_len_linear_f_400094_399384.
- deoxyribose-1-phosphate + 5-FU <-> Phosphate + Floxuridine in the cytosol. 5-fluorodeoxyuridine:phosphate deoxy-alpha-D-ribosyltransferase (EC 2.4.2.2, 2.4.2.4), encoded by Rectum_out_p_ctg_gfa_seq_fa_len_linear_f_1551614_1550421.
- H2O + H+ + Cytidine -> NH3 + Uridine in the cytosol. Cytidine aminohydrolase (EC 3.5.4.5, 3.5.4.14), no gene assigned.
- Phosphate + N-D-Ribosylpyrimidine -> H+ + Ribose 1-phosphate + Pyrimidine in the cytosol. Pyrimidine-nucleoside:orthophosphate alpha-D-ribosyltransferase (EC 2.4.2.3, 2.4.2.2), encoded by Rectum_out_p_ctg_gfa_seq_fa_len_linear_f_1551614_1550421.
- H2O + H+ + Deoxycytidine -> NH3 + Deoxyuridine in the cytosol. Deoxycytidine aminohydrolase (EC 3.5.4.5, 3.5.4.14), no gene assigned.
- H2O + H+ + 5'-Deoxy-5-fluorocytidine -> NH3 + Doxifluridine in the cytosol. 5'-deoxy-5-fluorocytidine aminohydrolase (EC 3.5.4.5, 3.5.4.14), no gene assigned.
- Phosphate + Doxifluridine <-> 5-FU + 5-Deoxyribose-1-phosphate in the cytosol. 5'-deoxy-5-fluorouridine:phosphate deoxy-alpha-D-ribosyltransferase (EC 2.4.2.2, 2.4.2.4), encoded by Rectum_out_p_ctg_gfa_seq_fa_len_linear_f_1551614_1550421.

Genes: Rectum_out_p_ctg_gfa_seq_fa_len_linear_f_1551614_1550421, Rectum_out_p_ctg_gfa_seq_fa_len_linear_f_400094_399384